guanine and guanosine salvage II in Enterobacter hormaechei
Subsystem of Enterobacter-Hormaechei (paromita98/RECONSTRUCTION-OF-GENOME-SCALE-METABOLIC-MODEL), a genome-scale metabolic model of Enterobacter hormaechei. It holds 19 reactions and 3 genes.

- H2O + Adenosine → Adenine + D-Ribose in the cytosol. Adenosine ribohydrolase (EC 3.2.2.1), encoded by NZ_CP035385_1_1270762_1269830.
- H2O + Xanthosine ⇌ D-Ribose + XAN in the cytosol. Xanthosine ribohydrolase (EC 3.2.2.1), encoded by NZ_CP035385_1_1270762_1269830.
- H2O + Nebularine ⇌ D-Ribose + Purine in the cytosol. N-D-ribosylpurine ribohydrolase (EC 3.2.2.1), encoded by NZ_CP035385_1_1270762_1269830.
- H2O + Nebularine ⇌ Purine + beta-D-Ribofuranose in the cytosol. N-D-ribosylpurine ribohydrolase (EC 3.2.2.1), encoded by NZ_CP035385_1_1270762_1269830.
- H2O + Adenosine ⇌ Adenine + beta-D-Ribofuranose in the cytosol. Adenosine ribohydrolase (EC 3.2.2.1), encoded by NZ_CP035385_1_1270762_1269830.
- Adenine + PRPP → PPi + H+ + AMP in the cytosol. AMP:diphosphate phospho-D-ribosyltransferase (EC 2.4.2.7), encoded by NZ_CP035385_1_1081823_1082359.
- H2O + Guanosine ⇌ Guanine + beta-D-Ribofuranose in the cytosol. Guanosine ribohydrolase (EC 3.2.2.1), encoded by NZ_CP035385_1_1270762_1269830.
- PRPP + Guanine → PPi + H+ + GMP in the cytosol. GMP:diphosphate 5-phospho-alpha-D-ribosyltransferase (EC 2.4.2.22), encoded by NZ_CP035385_1_1081823_1082359 or NZ_CP035385_1_886522_886977.
- H2O + Inosine ⇌ HYXN + beta-D-Ribofuranose in the cytosol. Inosine ribohydrolase (EC 3.2.2.1), encoded by NZ_CP035385_1_1270762_1269830.
- PRPP + HYXN → PPi + H+ + IMP in the cytosol. IMP:diphosphate phospho-D-ribosyltransferase (EC 2.4.2.8), no gene assigned.
- H2O + Xanthosine ⇌ XAN + beta-D-Ribofuranose in the cytosol. Xanthosine ribohydrolase (EC 3.2.2.1), encoded by NZ_CP035385_1_1270762_1269830.
- PRPP + XAN → PPi + H+ + XMP in the cytosol. XMP:pyrophosphate phosphoribosyltransferase (EC 2.4.2.22), encoded by NZ_CP035385_1_886522_886977.
- H2O + N-Ribosylnicotinamide → H+ + D-Ribose + Nicotinamide in the cytosol. N-Ribosylnicotinamide ribohydrolase (EC 3.2.2.1), encoded by NZ_CP035385_1_1270762_1269830.
- H2O + Guanosine → D-Ribose + Guanine in the cytosol. Guanosine ribohydrolase (EC 3.2.2.1), encoded by NZ_CP035385_1_1270762_1269830.
- H2O + Inosine → D-Ribose + HYXN in the cytosol. Inosine ribohydrolase (EC 3.2.2.1), encoded by NZ_CP035385_1_1270762_1269830.
- PRPP + Mercaptopurine ⇌ PPi + 6-Thioinosine 5'-monophosphate in the cytosol. 6-thioinosine 5'-monophosphate:diphosphate phospho-D-ribosyltransferase (EC 2.4.2.8), no gene assigned.
- PRPP + 6-Methylmercaptopurine → PPi + 6-Methylthioinosine-5'-monophosphate in the cytosol. 6-methylthiopurine 5'-monophosphate ribonucleotide:diphosphate phospho-D-ribosyltransferase (EC 2.4.2.8), no gene assigned.
- PRPP + Thioguanine ⇌ PPi + 6-Thioguanosine monophosphate in the cytosol. 6-thioguanosine monophosphate:diphosphate phospho-D-ribosyltransferase (EC 2.4.2.8), no gene assigned.
- H2O + N-Ribosylnicotinamide → H+ + Nicotinamide + beta-D-Ribofuranose in the cytosol. N-ribosylnicotinamide ribohydrolase (EC 3.2.2.1), encoded by NZ_CP035385_1_1270762_1269830.

Genes: NZ_CP035385_1_1081823_1082359, NZ_CP035385_1_886522_886977, NZ_CP035385_1_1270762_1269830